Peroxisome - Alteromonas stellipolaris LMG 21861
KEGG pathway asq04146
Organism: Alteromonas stellipolaris LMG 21861 (Prokaryotes > Bacteria > other Gammaproteobacteria > Alteromonas)
Projected from a reference pathway through KEGG orthologs, so not all of it need apply to this organism.
Class: Cellular Processes > Transport and catabolism

Peroxisomes are essential organelles that play a key role in redox signalling and lipid homeostasis. They contribute to many crucial metabolic processes such as fatty acid oxidation, biosynthesis of ether lipids and free radical detoxification. The biogenesis of peroxisomes starts with the early peroxins PEX3, PEX16 and PEX19 and proceeds via several steps. The import of membrane proteins into peroxisomes needs PEX19 for recognition, targeting and insertion via docking at PEX3. Matrix proteins in the cytosol are recognized by peroxisomal targeting signals (PTS) and transported to the docking complex at the peroxisomal membrane. Peroxisomes' deficiencies lead to severe and often fatal inherited peroxisomal disorders (PD). PDs are usually classified in two groups. The first group is disorders of peroxisome biogenesis which include Zellweger syndrome, and the second group is single peroxisomal enzyme deficiencies.

[Genes]
* AVL57_04840: long-chain fatty acid--CoA ligase [K01897; EC 6.2.1.3]
* AVL57_12640: AMP-dependent synthetase [K01897; EC 6.2.1.3]
* AVL57_13780: long-chain fatty acid--CoA ligase [K01897; EC 6.2.1.3]
* AVL57_19455: NADH pyrophosphatase [K03426; EC 3.6.1.22]
* AVL57_06235: alanine--glyoxylate aminotransferase [K00830; EC 2.6.1.44, 2.6.1.45, 2.6.1.51]
* AVL57_13215: FAD-dependent oxidoreductase [K00273; EC 1.4.3.3]
* AVL57_07700: isocitrate dehydrogenase [K00031; EC 1.1.1.42]
* AVL57_08300: hydroxymethylglutaryl-CoA lyase [K01640; EC 4.1.3.4]
* AVL57_15700: hydroxymethylglutaryl-CoA lyase [K01640; EC 4.1.3.4]
* AVL57_13240: catalase [K03781; EC 1.11.1.6]
* AVL57_18400: catalase [K03781; EC 1.11.1.6]
* AVL57_13150: superoxide dismutase [K04565; EC 1.15.1.1]
* AVL57_10360: superoxide dismutase [K04564; EC 1.15.1.1]
